Skeletal Muscle ['T3(81360)'] (ACabbia/tissueModels-distance): COA SYNTHESIS
Organism: an organism or community that the file does not name
7 reactions and 9 genes.
The model file names no subsystems; reactions are grouped by the subsystem or pathway that their identifiers have in BiGG, VMH, KEGG or MetaCyc, so a group may be only a fragment of its pathway.

1. ATP:pantothenate 4-phosphotransferase Pantothenate and CoA biosynthesis EC:2.7.1.33, EC 2.7.1.34
   ATP(4-) + pantetheine -> ADP(3-) + H+ + pantetheine 4'-phosphate(2-)  (mitochondrion)
   Genes: HGNC:15894 or HGNC:19365 or HGNC:19366 or HGNC:8598

2. N-[(R)-4-Phosphopantothenoyl]-L-cysteine carboxy-lyase Pantothenate and CoA biosynthesis EC:4.1.1.36
   N-[(R)-4-phosphonatopantothenoyl]-L-cysteinate(3-) + H+ <-> CO2 + pantetheine 4'-phosphate(2-)  (mitochondrion)
   Genes: HGNC:28107

3. N-((R)-Pantothenoyl)-L-cysteine carboxy-lyase Pantothenate and CoA biosynthesis EC:4.1.1.30
   N-[(R)-pantothenoyl]-L-cysteinate + H+ -> CO2 + pantetheine  (cytoplasm)

4. ATP:pantothenate 4-phosphotransferase Pantothenate and CoA biosynthesis EC:2.7.1.33
   ATP(4-) + pantetheine <-> ADP(3-) + H+ + pantetheine 4'-phosphate(2-)  (cytoplasm)
   Genes: HGNC:15894 or HGNC:19365 or HGNC:19366 or HGNC:8598

5. Phosphopantetheine adenylyltransferase (EC 2.7.7.3)
   ATP(4-) + H+ + pantetheine 4'-phosphate(2-) -> 3'-dephospho-CoA(2-) + diphosphate(3-)  (cytoplasm)
   Genes: HGNC:29932

6. Dephospho-CoA nucleotidohydrolase Pantothenate and CoA biosynthesis EC:3.6.1.9
   3'-dephospho-CoA(2-) + H2O <-> AMP(2-) + 2 H+ + pantetheine 4'-phosphate(2-)  (cytoplasm)
   Genes: HGNC:3356 or HGNC:3358

7. (R)-4-Phosphopantothenate:L-cysteine ligase EC:6.3.2.5
   (R)-4'-phosphonatopantothenate(3-) + CTP(4-) + L-cysteine -> N-[(R)-4-phosphonatopantothenoyl]-L-cysteinate(3-) + CMP(2-) + H+ + diphosphate(3-)  (cytoplasm)
   Genes: HGNC:25686

Genes: HGNC:29932, HGNC:15894, HGNC:19365, HGNC:19366, HGNC:8598, HGNC:3356, HGNC:3358, HGNC:28107, HGNC:25686